EMBL GEMs Allobaculum stercoricanis DSM 13633: genome-scale metabolic model of Allobaculum stercoricanis DSM 13633
Built automatically with CarveMe from the RefSeq genome (Machado et al. 2018, PMID 30192979).

The model has 796 reactions, 630 metabolites and 347 genes. Metabolites by compartment: cytosol 474, extracellular space 98, periplasm 58.
The model file names no subsystems; reactions are grouped by the subsystem or pathway that their identifiers have in BiGG, VMH, KEGG or MetaCyc, so a group may be only a fragment of its pathway.

Subsystems (reactions, genes):
- Exchange and demand reactions: 98, 0
- Transport: 64, 45
- Cofactor and Prosthetic Group Biosynthesis: 62, 40
- Alternate Carbon Metabolism: 56, 38
- Nucleotide Salvage Pathway: 47, 21
- Transport, Inner Membrane: 38, 23
- Membrane Lipid Metabolism: 32, 5
- Transport, extracellular: 25, 6
- Transport, Outer Membrane Porin: 23, 1
- Cell Envelope Biosynthesis: 23, 17
- Glycerophospholipid metabolism: 21, 3
- Purine and Pyrimidine Biosynthesis: 21, 23
- Inorganic Ion Transport and Metabolism: 19, 5
- Glycolysis / Gluconeogenesis: 18, 22
- Arginine and proline metabolism: 17, 13
- Valine, leucine, and isoleucine metabolism: 15, 11
- Threonine and Lysine Metabolism: 13, 11
- Tyrosine, Tryptophan, and Phenylalanine Metabolism: 12, 16
- Reactions with no subsystem: 12, 10
- Cysteine Metabolism: 11, 7
- Histidine metabolism: 10, 12
- Folate Metabolism: 8, 5
- Pentose phosphate pathway: 8, 8
- Murein Recycling: 7, 6
- Citric Acid Cycle: 7, 4
- Alanine and Aspartate Metabolism: 7, 9
- Carbohydrates and related molecules: 7, 4
- Glycine and Serine Metabolism: 7, 6
- Pyruvate metabolism: 6, 6
- Nucleotides and nucleic acids: 6, 2
- Glutamate metabolism: 5, 4
- Lipids: 4, 1
- Methionine Metabolism: 4, 2
- Xylan Metabolism: 4, 1
- Anaplerotic Reactions: 4, 3
- Galactose metabolism: 3, 2
- Lysine biosynthesis: 3, 1
- Nucleotide Metabolism: 3, 3
- ATP-driven transport: 3, 8
- Butanoate metabolism: 3, 1
- Folate biosynthesis: 3, 0
- Methylglyoxal Metabolism: 3, 2
- Glycine, serine, alanine, and threonine metabolism: 3, 3
- Fatty Acid Degradation: 2, 1
- Thiamine metabolism: 2, 0
- Glycerolipid metabolism: 2, 2
- Aromatic Compound degradation: 2, 0
- Starch and sucrose metabolism: 2, 3
- Oxidative Phosphorylation: 2, 3
- Polyprenyl Metabolism: 2, 1
- Glucan Metabolism: 2, 1
- Amino acids and related molecules: 2, 2
- NAD Metabolism: 2, 1
- Biomass and maintenance functions: 2, 3
- Amino Acid Metabolism: 2, 1
- Respiration: 2, 1
- Nucleotides: 1, 1
- Cellulose Metabolism: 1, 0
- Pyrimidine metabolism: 1, 1
- Secondary transporters: 1, 0
- Fatty Acid Metabolism: 1, 0
- Fructose and mannose metabolism: 1, 1
- Glyoxylate Metabolism: 1, 1
- Calvin cycle/Pentose phosphate pathway: 1, 0
- Transport, Outer Membrane: 1, 1
- Laminarine Metabolism: 1, 1
- Photosynthesis: 1, 1
- Nicotinate and nicotinamide metabolism: 1, 1
- Photorespiration/Glyoxylate Degredation: 1, 1
- Sulfur metabolism: 1, 0
- Central Metabolism: 1, 1
- Vitamins and Cofactor Biosynthesis: 1, 1
- Starch metabolism: 1, 1
- Raffinose Metabolism: 1, 1
- Alanine, aspartate and glutamate metabolism: 1, 0
- FUM transport: 1, 0
- SUC transport: 1, 0
- Lipopolysaccharide biosynthesis: 1, 1
- Cofactor and Prosthetic Group Metabolism: 1, 2
- Nucleotide interconversion: 1, 0
- Tryptophan metabolism: 1, 2

Biomass reaction Biomass reaction: 0.000215957 10-Formyltetrahydrofolate + 0.497466 L-Alanine + 0.000215957 S-Adenosyl-L-methionine + 0.286451 L-Arginine + 0.233442 L-Asparagine + 0.233442 L-Aspartate + 52.4155 ATP + 0.00504062 Calcium + 0.00504062 Chloride + 0.000557809 Coenzyme A + 9.68419e-05 Co2+ + 0.129292 CTP + 0.000686609 Cu2+ + 0.0886878 L-Cysteine + 0.0253397 DATP + 0.0261638 DCTP + 0.0261638 DGTP + 0.0253397 DTTP + 0.000215957 Flavin adenine dinucleotide oxidized + 0.00650293 Fe2+ + 0.00756142 Fe3+ + 0.254849 L-Glutamine + 0.254849 L-Glutamate + 0.59329 Glycine + 0.208303 GTP + 47.0666 H2O + 0.0917461 L-Histidine + 0.281354 L-Isoleucine + 0.189029 Potassium + 0.436303 L-Leucine + 0.332324 L-Lysine + 0.148832 L-Methionine + 0.00840103 Magnesium + 0.000215957 5,10-Methylenetetrahydrofolate + 0.000669178 Mn2+ + 9.68419e-05 Menaquinol 8 + 0.00177318 Nicotinamide adenine dinucleotide + 0.000432883 Nicotinamide adenine dinucleotide phosphate + 0.179414 L-Phenylalanine + 0.214074 L-Proline + 0.000215957 Pyridoxal 5'-phosphate + 0.000215957 Riboflavin + 0.208977 L-Serine + 0.004201 Sulfate + 0.000215957 5,6,7,8-Tetrahydrofolate + 0.000215957 Thiamine diphosphate + 0.245675 L-Threonine + 0.0550478 L-Tryptophan + 0.133541 L-Tyrosine + 0.0968419 Undecaprenyl-diphospho-N-acetylmuramoyl-(N-acetylglucosamine)-L-ala-D-glu-meso-2,6-diaminopimeloyl-D-ala-D-ala + 0.139553 UTP + 0.409798 L-Valine + 0.000330231 Zinc => 52.2462 ADP + 52.2462 H+ + 52.242 Phosphate + 0.749462 Diphosphate